A KEGG organism pathway
Organism: Ischnura elegans (blue-tailed damselfly) (Eukaryotes > Animals > Insects > other Insecta) (part 4 of 10)
Projected from a reference pathway through KEGG orthologs, so not all of it need apply to this organism.

Reaction sequence 42:
Step 3: (S)-1-Pyrroline-5-carboxylate <=> L-Proline. L-Proline + NAD+ <=> (S)-1-Pyrroline-5-carboxylate + NADH + H+ (R01248, EC 1.5.1.2). Catalysed by pyrroline-5-carboxylate reductase: 124163304, 124163310. Alternatively: L-Proline + NADP+ <=> (S)-1-Pyrroline-5-carboxylate + NADPH + H+ (R01251, EC 1.5.1.2). Catalysed by pyrroline-5-carboxylate reductase: 124163304, 124163310.
Step 4: L-Proline <=> (S)-1-Pyrroline-5-carboxylate. L-Proline + Quinone <=> (S)-1-Pyrroline-5-carboxylate + Hydroquinone (R01253, EC 1.5.5.2). Catalysed by proline dehydrogenase: 124155662.

Reaction sequence 43:
Step 1: C22970 <=> C22971. C22970 + H2O <=> C22971 + Hexadecanoic acid (R13398, EC 3.-.-.-). Catalysed by GPI inositol-deacylase: PGAP1 (124168197).
Step 2: C22971 <=> C22963. C22971 + H2O <=> C22963 + Ethanolamine phosphate (R13399, EC 3.1.-.-). Catalysed by ethanolamine phosphate phosphodiesterase: PGAP5 (124165527).
Step 3: C22963 <=> C22964. C22963 + H2O <=> C22964 + Unsaturated fatty acid (R13394, EC 3.1.1.-). Catalysed by post-GPI attachment to proteins factor 3: PGAP3 (124158820).
Step 4: C22964 <=> C22965. C22964 + Stearoyl-CoA <=> C22965 + CoA (R13396, EC 2.3.1.-). Catalysed by post-GPI attachment to proteins factor 2: 124157832, 124162517.

Reaction sequence 44:
Step 1: 3-Phospho-D-glycerate <=> 3-Phosphonooxypyruvate. 3-Phospho-D-glycerate + NAD+ <=> 3-Phosphonooxypyruvate + NADH + H+ (R01513, EC 1.1.1.95). Catalysed by D-3-phosphoglycerate dehydrogenase / 2-oxoglutarate reductase: 124163308.
Step 2: 3-Phosphonooxypyruvate <=> O-Phospho-L-serine. O-Phospho-L-serine + 2-Oxoglutarate <=> 3-Phosphonooxypyruvate + L-Glutamate (R04173, EC 2.6.1.52). Catalysed by phosphoserine aminotransferase: 124172442.
Step 3: O-Phospho-L-serine <=> L-Serine. O-Phospho-L-serine + H2O <=> L-Serine + Orthophosphate (R00582, EC 3.1.3.3). Catalysed by phosphoserine phosphatase: aay (124159513).

Reaction sequence 45:
Step 1: L-Glutamate <=> 4-Aminobutanoate. L-Glutamate <=> 4-Aminobutanoate + CO2 (R00261, EC 4.1.1.15). Catalysed by glutamate decarboxylase: Gad1 (124165146).
Step 2: 4-Aminobutanoate <=> Succinate semialdehyde. 4-Aminobutanoate + 2-Oxoglutarate <=> Succinate semialdehyde + L-Glutamate (R01648, EC 2.6.1.19). Catalysed by 4-aminobutyrate aminotransferase / (S)-3-amino-2-methylpropionate transaminase: Gabat (124169613).
Step 3: Succinate semialdehyde <=> Succinate. Succinate semialdehyde + NAD+ + H2O <=> Succinate + NADH + H+ (R00713, EC 1.2.1.24). Catalysed by succinate-semialdehyde dehydrogenase: Ssadh (124170560).

Reaction sequence 46:
Step 1: Dimethylallyl diphosphate + Isopentenyl diphosphate <=> Geranyl diphosphate. Dimethylallyl diphosphate + Isopentenyl diphosphate <=> Diphosphate + Geranyl diphosphate (R01658, EC 2.5.1.1). Catalysed by farnesyl diphosphate synthase: LOC124157176 (124157176), LOC124157367 (124157367); geranylgeranyl diphosphate synthase, type III: qm (124160660).
Step 2: Geranyl diphosphate + Isopentenyl diphosphate <=> trans,trans-Farnesyl diphosphate. Geranyl diphosphate + Isopentenyl diphosphate <=> Diphosphate + trans,trans-Farnesyl diphosphate (R02003, EC 2.5.1.10). Catalysed by farnesyl diphosphate synthase: LOC124157176, LOC124157367; geranylgeranyl diphosphate synthase, type III: qm.
Step 3: trans,trans-Farnesyl diphosphate + Isopentenyl diphosphate <=> Geranylgeranyl diphosphate. trans,trans-Farnesyl diphosphate + Isopentenyl diphosphate <=> Diphosphate + Geranylgeranyl diphosphate (R02061, EC 2.5.1.29). Catalysed by geranylgeranyl diphosphate synthase, type III: qm.

Reaction sequence 47:
Step 1: 1D-myo-Inositol 1,3,4-trisphosphate <=> 1D-myo-Inositol 1,3,4,6-tetrakisphosphate. ATP + 1D-myo-Inositol 1,3,4-trisphosphate <=> ADP + 1D-myo-Inositol 1,3,4,6-tetrakisphosphate (R03429, EC 2.7.1.159). Catalysed by inositol-1,3,4-trisphosphate 5/6-kinase / inositol-tetrakisphosphate 1-kinase: LOC124153576 (124153576).
Step 2: 1D-myo-Inositol 1,3,4,6-tetrakisphosphate <=> 1D-myo-Inositol 1,3,4,5,6-pentakisphosphate. ATP + 1D-myo-Inositol 1,3,4,6-tetrakisphosphate <=> ADP + 1D-myo-Inositol 1,3,4,5,6-pentakisphosphate (R03478, EC 2.7.1.140). Catalysed by inositol-polyphosphate multikinase: Ipk2 (124170756).
Step 3: 1D-myo-Inositol 1,3,4,5,6-pentakisphosphate <=> Phytic acid. Phytic acid + ADP <=> 1D-myo-Inositol 1,3,4,5,6-pentakisphosphate + ATP (R05202, EC 2.7.1.158). Catalysed by inositol-pentakisphosphate 2-kinase: Ipk1 (124171075).

Reaction sequence 48:
Step 1: (Gal)2 (GlcA)1 (Xyl)1 (Ser)1 <=> (Gal)2 (GalNAc)1 (GlcA)1 (Xyl)1 (Ser)1. UDP-N-acetyl-D-galactosamine + G00157 <=> UDP + G00158 (R05929, EC 2.4.1.174). Catalysed by chondroitin sulfate N-acetylgalactosaminyltransferase 1/2: 124160613, 124160643.
Step 2: (Gal)2 (GalNAc)1 (GlcA)1 (Xyl)1 (Ser)1 <=> (Gal)2 (GalNAc)1 (GlcA)2 (Xyl)1 (Ser)1. UDP-D-glucuronate + G00158 <=> UDP + G00159 (R05931, EC 2.4.1.226). Catalysed by chondroitin polymerizing factor: Chpf (124157678); chondroitin sulfate synthase: Chsy (124167290).
Step 3: (Gal)2 (GalNAc)1 (GlcA)2 (Xyl)1 (Ser)1 <=> (Gal)2 (GalNAc)2 (GlcA)2 (Xyl)1 (Ser)1. UDP-N-acetyl-D-galactosamine + G00159 <=> UDP + G00160 (R05932, EC 2.4.1.175). Catalysed by chondroitin polymerizing factor: Chpf; chondroitin sulfate synthase: Chsy.

Reaction sequence 49:
Step 1: (Gal)2 (GlcA)1 (Xyl)1 (Ser)1 <=> (Gal)2 (GlcA)1 (GlcNAc)1 (Xyl)1 (Ser)1. UDP-N-acetyl-D-glucosamine + G00157 <=> UDP + G00162 (R05930, EC 2.4.1.223). Catalysed by alpha-1,4-N-acetylglucosaminyltransferase EXTL3: botv (124160634).
Step 2: (Gal)2 (GlcA)1 (GlcNAc)1 (Xyl)1 (Ser)1 <=> (Gal)2 (GlcA)2 (GlcNAc)1 (Xyl)1 (Ser)1. UDP-D-glucuronate + G00162 <=> UDP + G00163 (R05935, EC 2.4.1.225). Catalysed by glucuronyl/N-acetylglucosaminyl transferase EXT1: ttv (124154440); glucuronyl/N-acetylglucosaminyl transferase EXT2: sotv (124157943).
Step 3: (Gal)2 (GlcA)2 (GlcNAc)1 (Xyl)1 (Ser)1 <=> (Gal)2 (GlcA)2 (GlcNAc)2 (Xyl)1 (Ser)1. UDP-N-acetyl-D-glucosamine + G00163 <=> UDP + G00164 (R05936, EC 2.4.1.224). Catalysed by alpha-1,4-N-acetylglucosaminyltransferase EXTL3: botv.

Reaction sequence 50:
Step 1: L-Glutamate <=> L-Glutamyl 5-phosphate. ATP + L-Glutamate <=> ADP + L-Glutamyl 5-phosphate (R00239, EC 2.7.2.11). Catalysed by delta-1-pyrroline-5-carboxylate synthetase: P5CS (124156258).
Step 2: L-Glutamyl 5-phosphate <=> L-Glutamate 5-semialdehyde. L-Glutamate 5-semialdehyde + Orthophosphate + NADP+ <=> L-Glutamyl 5-phosphate + NADPH + H+ (R03313, EC 1.2.1.41). Catalysed by delta-1-pyrroline-5-carboxylate synthetase: P5CS.
Step 3: L-Glutamate 5-semialdehyde <=> (S)-1-Pyrroline-5-carboxylate. L-Glutamate 5-semialdehyde <=> (S)-1-Pyrroline-5-carboxylate + H2O (R03314). Non-enzymatic.
Step 4: (S)-1-Pyrroline-5-carboxylate <=> L-Proline. Reaction R01251 (124163304, 124163310), as in step 3 of reaction sequence 42.

Reaction sequence 51:
Step 1: Triacylglycerol <=> 1,2-Diacyl-sn-glycerol. Triacylglycerol + H2O <=> 1,2-Diacyl-sn-glycerol + Fatty acid (R02250, EC 3.1.1.3). Catalysed by pancreatic triacylglycerol lipase: LOC124158789 (124158789), LOC124160698 (124160698), LOC124160764 (124160764); pancreatic lipase-related protein 1: LOC124160668 (124160668), LOC124171779 (124171779); gastric triacylglycerol lipase: 124161979, 124162459, 124162598.
Step 2: 1,2-Diacyl-sn-glycerol <=> 1-Acylglycerol. 1,2-Diacyl-sn-glycerol + H2O <=> 1-Acylglycerol + Fatty acid (R02687, EC 3.1.1.3). Catalysed by pancreatic triacylglycerol lipase: LOC124158789, LOC124160698, LOC124160764; pancreatic lipase-related protein 1: LOC124160668, LOC124171779; gastric triacylglycerol lipase: 124161979, 124162459, 124162598.
Step 3: 1-Acylglycerol <=> Glycerol. 1-Acylglycerol + H2O <=> Glycerol + Fatty acid (R01351, EC 3.1.1.23). Catalysed by acylglycerol lipase: 124171356; abhydrolase domain-containing protein 16A: LOC124157461 (124157461).

Reaction sequence 52:
Step 1: alpha-D-Glucose <=> alpha-D-Glucose 6-phosphate. Reaction R01786 (Hex-A, LOC124160125), as in step 1 of reaction sequence 7.
Step 2: alpha-D-Glucose 6-phosphate <=> D-Glucose 1-phosphate. D-Glucose 1-phosphate <=> alpha-D-Glucose 6-phosphate (R00959, EC 5.4.2.2). Catalysed by phosphoglucomutase: Pgm1 (124166351); phosphoglucomutase / phosphopentomutase: Pgm2a (124157646).
Step 3: D-Glucose 1-phosphate <=> UDP-glucose. UTP + D-Glucose 1-phosphate <=> Diphosphate + UDP-glucose (R00289, EC 2.7.7.9). Catalysed by UTP--glucose-1-phosphate uridylyltransferase: UGP (124169165).

Reaction sequence 53:
Step 1: Choline <=> Choline phosphate. ATP + Choline <=> ADP + Choline phosphate (R01021, EC 2.7.1.32). Catalysed by choline/ethanolamine kinase: LOC124153468 (124153468), LOC124153789 (124153789).
Step 2: Choline phosphate <=> CDP-choline. CTP + Choline phosphate <=> Diphosphate + CDP-choline (R01890, EC 2.7.7.15). Catalysed by choline-phosphate cytidylyltransferase: LOC124160763 (124160763).
Step 3: CDP-choline <=> Phosphatidylcholine. CDP-choline + 1,2-Diacyl-sn-glycerol <=> CMP + Phosphatidylcholine (R01321, EC 2.7.8.2). Catalysed by choline/ethanolamine phosphotransferase: bbc (124162944).

Reaction sequence 54:
Step 1: Ethanolamine <=> Ethanolamine phosphate. ATP + Ethanolamine <=> ADP + Ethanolamine phosphate (R01468, EC 2.7.1.82). Catalysed by ethanolamine kinase: eas (124162000); choline/ethanolamine kinase: LOC124153468, LOC124153789.
Step 2: Ethanolamine phosphate <=> CDP-ethanolamine. CTP + Ethanolamine phosphate <=> Diphosphate + CDP-ethanolamine (R02038, EC 2.7.7.14). Catalysed by ethanolamine-phosphate cytidylyltransferase: Pect (124168784).
Step 3: CDP-ethanolamine <=> Phosphatidylethanolamine. CDP-ethanolamine + 1,2-Diacyl-sn-glycerol <=> CMP + Phosphatidylethanolamine (R02057, EC 2.7.8.1). Catalysed by ethanolaminephosphotransferase: 124156363, bbc.

Reaction sequence 55 (genes listed for only part of it):
Step 1: D-Glucose 1-phosphate <=> UDP-glucose. Reaction R00289 (UGP), as in step 3 of reaction sequence 52.
Step 2: UDP-glucose <=> Amylose. UDP-glucose + Amylose <=> UDP + Amylose (R00292, EC 2.4.1.11). Catalysed by glycogen synthase: GlyS (124154584); glycogenin: Gyg (124154029).
Step 3: From the substrate of step 1: D-Glucose 1-phosphate <=> ADP-glucose. Reaction R00948. No gene is listed for this step.
Step 4: ADP-glucose <=> Amylose. Reaction R02421. No gene is listed for this step.
Step 5: Amylose <=> Starch (R02110, EC 2.4.1.18). Catalysed by 1,4-alpha-glucan branching enzyme: AGBE (124170653).

Reaction sequence 56:
Step 1: Octanoyl-[acp] <=> [Glycine cleavage system H]-N6-octanoyl-L-lysine. Octanoyl-[acp] + Glycine cleavage system H <=> [Glycine cleavage system H]-N6-octanoyl-L-lysine + Acyl-carrier protein (R12428, EC 2.3.1.181). Catalysed by lipoyl(octanoyl) transferase 2: Lipt2 (124159972).
Step 2: [Glycine cleavage system H]-N6-octanoyl-L-lysine <=> Dihydrolipoylprotein. [Glycine cleavage system H]-N6-octanoyl-L-lysine + [Fe-S] cluster scaffold protein carrying a [4Fe-4S]2+ cluster + 2 S-Adenosyl-L-methionine + 2 Reduced [2Fe-2S] ferredoxin + 8 H+ <=> Dihydrolipoylprotein + [Fe-S] cluster scaffold protein + 2 Hydrogen sulfide + 4 Fe2+ + 2 L-Methionine + 2 5'-Deoxyadenosine + 2 Oxidized [2Fe-2S] ferredoxin (R12424, EC 2.8.1.8). Catalysed by lipoyl synthase: Las (124162542).
Step 3: Dihydrolipoylprotein <=> Enzyme N6-(dihydrolipoyl)lysine. Dihydrolipoylprotein + Lipoyl-carrier protein E2 <=> Glycine cleavage system H + Enzyme N6-(dihydrolipoyl)lysine (R12432, EC 2.3.1.204). Catalysed by lipoyltransferase 1: Lipt1 (124153775).

Reaction sequence 57:
Step 1: Betaine <=> N,N-Dimethylglycine. Betaine + L-Homocysteine <=> N,N-Dimethylglycine + L-Methionine (R02821, EC 2.1.1.5). Catalysed by betaine-homocysteine S-methyltransferase: LOC124154290 (124154290).
Step 2: N,N-Dimethylglycine <=> Sarcosine. N,N-Dimethylglycine + Tetrahydrofolate + Electron-transferring flavoprotein <=> Sarcosine + 5,10-Methylenetetrahydrofolate + Reduced electron-transferring flavoprotein (R01565, EC 1.5.8.4). Catalysed by dimethylglycine dehydrogenase: 124153972.
Step 3: Sarcosine <=> Glycine. Sarcosine + Tetrahydrofolate + Electron-transferring flavoprotein <=> Glycine + 5,10-Methylenetetrahydrofolate + Reduced electron-transferring flavoprotein (R00611, EC 1.5.8.3). Catalysed by sarcosine dehydrogenase: Sardh (124169506).

Reaction sequence 58:
Step 1: 2,22,25-Trideoxyecdysone <=> 2,22-Dideoxyecdysone (R08133, EC 1.14.-.-). Catalysed by ecdysteroid 25-hydroxylase: phtm (124159026).
Step 2: 2,22-Dideoxyecdysone <=> 2-Deoxyecdysone. 2,22-Dideoxyecdysone + Oxygen + 2 Reduced adrenal ferredoxin + 2 H+ <=> 2-Deoxyecdysone + 2 Oxidized adrenal ferredoxin + H2O (R08134, EC 1.14.15.44). Catalysed by 3-dehydro-2,22-dideoxyecdysone 22-hydroxylase: LOC124160129 (124160129).
Step 3: 2-Deoxyecdysone <=> Ecdysone (R08135, EC 1.14.-.-). Catalysed by ecdysteroid 2-hydroxylase: sad (124166740).
Step 4: Ecdysone <=> 20-Hydroxyecdysone. Ecdysone + Reduced acceptor + Oxygen <=> 20-Hydroxyecdysone + Acceptor + H2O (R02374, EC 1.14.99.22). Catalysed by ecdysone 20-monooxygenase: 124169385.

Reaction sequence 59:
Step 1: D-Mannose <=> D-Mannose 6-phosphate. ATP + D-Mannose <=> ADP + D-Mannose 6-phosphate (R01326, EC 2.7.1.1). Catalysed by hexokinase: Hex-A, LOC124160125.
Step 2: D-Mannose 6-phosphate <=> D-Mannose 1-phosphate (R01818, EC 5.4.2.8). Catalysed by phosphomannomutase: Pmm2 (124171330).
Step 3: D-Mannose 1-phosphate <=> GDP-mannose. GTP + D-Mannose 1-phosphate <=> Diphosphate + GDP-mannose (R00885, EC 2.7.7.13). Catalysed by mannose-1-phosphate guanylyltransferase: Gmppa (124156133), Gmppb (124166522).

Reaction sequence 60:
Step 1: L-Arginine <=> L-Ornithine. L-Arginine + H2O <=> L-Ornithine + Urea (R00551, EC 3.5.3.1). Catalysed by arginase: arg (124154040).
Step 2: L-Ornithine <=> Putrescine. L-Ornithine <=> Putrescine + CO2 (R00670, EC 4.1.1.17). Catalysed by ornithine decarboxylase: LOC124155510 (124155510).

Reaction sequence 61 (genes listed for only part of it):
Step 1: Putrescine <=> N-Acetylputrescine. Reaction R01156. No gene is listed for this step.
Step 2: N-Acetylputrescine <=> N4-Acetylaminobutanal. N-Acetylputrescine + H2O + Oxygen <=> N4-Acetylaminobutanal + Ammonia + Hydrogen peroxide (R04025, EC 1.4.3.4). Catalysed by monoamine oxidase: 124160366.
Step 3: N4-Acetylaminobutanal <=> 4-Acetamidobutanoate. N4-Acetylaminobutanal + NAD+ + H2O <=> 4-Acetamidobutanoate + NADH + H+ (R05050, EC 1.2.1.3). Catalysed by aldehyde dehydrogenase (NAD+): 124161275, 124161276, 124162138, Aldh; aldehyde dehydrogenase family 9 member A1: LOC124158770 (124158770); aldehyde dehydrogenase family 7 member A1: Aldh7A1.
Step 4: 4-Acetamidobutanoate <=> 4-Aminobutanoate. Reaction R01987. No gene is listed for this step.

Reaction sequence 62:
Step 1: L-Glutamate <=> gamma-L-Glutamyl-L-cysteine. ATP + L-Glutamate + L-Cysteine <=> ADP + Orthophosphate + gamma-L-Glutamyl-L-cysteine (R00894, EC 6.3.2.2). Catalysed by glutamate---cysteine ligase catalytic subunit: Gclc (124160955); glutamate---cysteine ligase regulatory subunit: Gclm (124170989).
Step 2: gamma-L-Glutamyl-L-cysteine <=> Glutathione. ATP + gamma-L-Glutamyl-L-cysteine + Glycine <=> ADP + Orthophosphate + Glutathione (R00497, EC 6.3.2.3). Catalysed by glutathione synthase: LOC124156278 (124156278).

Reaction sequence 63:
Step 1: Sphingosine <=> Sphingosine 1-phosphate. Sphingosine + ATP <=> Sphingosine 1-phosphate + ADP (R01926, EC 2.7.1.91). Catalysed by sphingosine kinase: LOC124165884 (124165884).
Step 2: Sphingosine 1-phosphate <=> Ethanolamine phosphate. Sphingosine 1-phosphate <=> Ethanolamine phosphate + Hexadecenal (R06516, EC 4.1.2.27). Catalysed by sphinganine-1-phosphate aldolase: Sply (124160687).

Reaction sequence 64:
Step 1: Starch <=> D-Glucose 1-phosphate. Starch + Orthophosphate <=> Amylose + D-Glucose 1-phosphate (R02111, EC 2.4.1.1). Catalysed by glycogen phosphorylase: Glyp (124157707); glycogen debranching enzyme: 124155659.
Step 2: D-Glucose 1-phosphate <=> D-Glucose 6-phosphate (R08639, EC 5.4.2.2). Catalysed by phosphoglucomutase: Pgm1.

Reaction sequence 65:
Step 1: GDP-mannose <=> GDP-4-dehydro-6-deoxy-D-mannose. GDP-mannose <=> GDP-4-dehydro-6-deoxy-D-mannose + H2O (R00888, EC 4.2.1.47). Catalysed by GDPmannose 4,6-dehydratase: Gmd (124157181).
Step 2: GDP-4-dehydro-6-deoxy-D-mannose <=> GDP-L-fucose. GDP-L-fucose + NADP+ <=> GDP-4-dehydro-6-deoxy-D-mannose + NADPH + H+ (R05692, EC 1.1.1.271). Catalysed by GDP-L-fucose synthase: Gmer (124154629).

Reaction sequence 66 (genes listed for only part of it):
Step 1: Dolichyl phosphate D-mannose + [Protein]-L-serine <=> (Man)1 (Ser/Thr)1. Dolichyl phosphate D-mannose + [Protein]-L-serine <=> Dolichyl phosphate + G13027 (R07620, EC 2.4.1.109). Catalysed by dolichyl-phosphate-mannose-protein mannosyltransferase: tw (124167975), rt (124169126).
Step 2: (Man)1 (Ser/Thr)1 <=> (GlcNAc)1 (Man)1 (Ser/Thr)1. UDP-N-acetyl-D-glucosamine + G13027 <=> UDP + G13087 (R11407, EC 2.4.1.312). Catalysed by protein O-mannose beta-1,4-N-acetylglucosaminyltransferase: LOC124162674 (124162674).
Step 3: (GlcNAc)1 (Man)1 (Ser/Thr)1 <=> O-mannose core M3. G13087 + UDP-N-acetyl-D-galactosamine <=> O-mannose core M3 + UDP (R12292, EC 2.4.1.313). Catalysed by beta-1,3-N-acetylgalactosaminyltransferase 2: LOC124157001 (124157001).
Step 4: O-mannose core M3 <=> Phospho-core M3. Reaction R12293. No gene is listed for this step.
Step 5: New starting compound: CTP + D-Ribitol 5-phosphate <=> CDP-ribitol. CTP + D-Ribitol 5-phosphate <=> Diphosphate + CDP-ribitol (R02921, EC 2.7.7.40). Catalysed by D-ribitol-5-phosphate cytidylyltransferase: 124159839.
Step 6: CDP-ribitol + Phospho-core M3 <=> (GalNAc)1 (GlcNAc)1 (Man)1 (Rib-ol)1 (P)2 (Ser/Thr)1. Phospho-core M3 + CDP-ribitol <=> G13093 + CMP (R12294, EC 2.7.8.-). Catalysed by fukutin: 124157237.
Step 7: (GalNAc)1 (GlcNAc)1 (Man)1 (Rib-ol)1 (P)2 (Ser/Thr)1 <=> (GalNAc)1 (GlcNAc)1 (Man)1 (Rib-ol)2 (P)3 (Ser/Thr)1. G13093 + CDP-ribitol <=> G13094 + CMP (R12295, EC 2.7.8.-). Catalysed by fukutin-related protein: LOC124165260 (124165260).
Step 8: (GalNAc)1 (GlcNAc)1 (Man)1 (Rib-ol)2 (P)3 (Ser/Thr)1 <=> (GalNAc)1 (GlcNAc)1 (Man)1 (Rib-ol)2 (Xyl)1 (P)3 (Ser/Thr)1. UDP-D-xylose + G13094 <=> UDP + G13095 (R12244, EC 2.4.2.61). Catalysed by alpha-dystroglycan beta1,4-xylosyltransferase: 124171814.
Step 9: (GalNAc)1 (GlcNAc)1 (Man)1 (Rib-ol)2 (Xyl)1 (P)3 (Ser/Thr)1 <=> (GalNAc)1 (GlcA)1 (GlcNAc)1 (Man)1 (Rib-ol)2 (Xyl)1 (P)3 (Ser/Thr)1. G13095 + UDP-D-glucuronate <=> G13096 + UDP (R12296, EC 2.4.1.-). Catalysed by beta-1,4-glucuronyltransferase 1: LOC124153395 (124153395), LOC124158641 (124158641), LOC124162394 (124162394).
Step 10: (GalNAc)1 (GlcA)1 (GlcNAc)1 (Man)1 (Rib-ol)2 (Xyl)1 (P)3 (Ser/Thr)1 <=> (GalNAc)1 (GlcA)1 (GlcNAc)1 (Man)1 (Rib-ol)2 (Xyl)2 (P)3 (Ser/Thr)1. G13096 + UDP-D-xylose <=> G13097 + UDP (R12297, EC 2.4.2.-). Catalysed by glycosyltransferase-like protein LARGE: LOC124163050 (124163050).
Step 11: (GalNAc)1 (GlcA)1 (GlcNAc)1 (Man)1 (Rib-ol)2 (Xyl)2 (P)3 (Ser/Thr)1 <=> (GalNAc)1 (GlcA)2 (GlcNAc)1 (Man)1 (Rib-ol)2 (Xyl)2 (P)3 (Ser/Thr)1. G13097 + UDP-D-glucuronate <=> G13098 + UDP (R12298, EC 2.4.1.-). Catalysed by glycosyltransferase-like protein LARGE: LOC124163050.

Reaction sequence 67:
Step 1: 1-Phosphatidyl-D-myo-inositol <=> (GlcNAc)1 (Ino-P)1. UDP-N-acetyl-D-glucosamine + 1-Phosphatidyl-D-myo-inositol <=> UDP + G00143 (R05916, EC 2.4.1.198). Catalysed by phosphatidylinositol N-acetylglucosaminyltransferase subunit A: PIG-A (124163266); phosphatidylinositol N-acetylglucosaminyltransferase subunit Q: PIG-Q (124168154); phosphatidylinositol N-acetylglucosaminyltransferase subunit P: PIG-P (124164472).
Step 2: (GlcNAc)1 (Ino-P)1 <=> (GlcN)1 (Ino-P)1. G00143 + H2O <=> G00144 + Acetate (R05917, EC 3.5.1.89). Catalysed by N-acetylglucosaminylphosphatidylinositol deacetylase: PIG-L (124156507).
Step 3: (GlcN)1 (Ino-P)1 <=> (GlcN)1 (Ino(acyl)-P)1. G00144 + Palmitoyl-CoA <=> G00145 + CoA (R05918, EC 2.3.-.-). Catalysed by glucosaminylphosphatidylinositol acyltransferase: 124158640.
Step 4: (GlcN)1 (Ino(acyl)-P)1 <=> (GlcN)1 (Ino(acyl)-P)1 (Man)1. Dolichyl phosphate D-mannose + G00145 <=> Dolichyl phosphate + G00146 (R05919, EC 2.4.1.-). Catalysed by GPI mannosyltransferase 1 subunit M: PIG-M (124154033); GPI mannosyltransferase 1 subunit X: PIG-X (124157280).
Step 5: (GlcN)1 (Ino(acyl)-P)1 (Man)1 <=> (GlcN)1 (Ino(acyl)-P)1 (Man)2. G00146 + Dolichyl phosphate D-mannose <=> G13128 + Dolichyl phosphate (R12350, EC 2.4.1.-). Catalysed by GPI mannosyltransferase 2: PIG-V (124153913).
Step 6: (GlcN)1 (Ino(acyl)-P)1 (Man)2 <=> (GlcN)1 (Ino(acyl)-P)1 (Man)2 (EtN)1 (P)1. G13128 + Phosphatidylethanolamine <=> G00148 + 1,2-Diacyl-sn-glycerol (R12351, EC 2.7.-.-). Catalysed by GPI ethanolamine phosphate transferase 1: PIG-N (124172970).
Step 7: (GlcN)1 (Ino(acyl)-P)1 (Man)2 (EtN)1 (P)1 <=> (GlcN)1 (Ino(acyl)-P)1 (Man)3 (EtN)1 (P)1. Dolichyl phosphate D-mannose + G00148 <=> Dolichyl phosphate + G00149 (R05922, EC 2.4.1.-). Catalysed by GPI mannosyltransferase 3: PIG-B (124170599).
Step 8: (GlcN)1 (Ino(acyl)-P)1 (Man)3 (EtN)1 (P)1 <=> (GlcN)1 (Ino(acyl)-P)1 (Man)3 (EtN)2 (P)2. Phosphatidylethanolamine + G00149 <=> 1,2-Diacyl-sn-glycerol + G13044 (R08107, EC 2.7.-.-). Catalysed by GPI ethanolamine phosphate transferase 3 subunit O: PIG-O (124168835).
Step 9: (GlcN)1 (Ino(acyl)-P)1 (Man)3 (EtN)2 (P)2 <=> (GlcN)1 (Ino(acyl)-P)1 (Man)3 (EtN)3 (P)3. Phosphatidylethanolamine + G13044 <=> 1,2-Diacyl-sn-glycerol + G13152 (R12702, EC 2.7.-.-). Catalysed by ethanolamine phosphate transferase 2 subunit G: PIG-G (124167010).

Reaction sequence 68 (genes listed for only part of it):
Step 1: GTP <=> Formamidopyrimidine nucleoside triphosphate. Reaction R00428 (Pu), as in step 1 of reaction sequence 22.
Step 2: Formamidopyrimidine nucleoside triphosphate <=> 2,5-Diaminopyrimidine nucleoside triphosphate. Reaction R05046 (Pu), as in step 2 of reaction sequence 22.
Step 3: 2,5-Diaminopyrimidine nucleoside triphosphate <=> 2,5-Diamino-6-(5'-triphosphoryl-3',4'-trihydroxy-2'-oxopentyl)-amino-4-oxopyrimidine. Reaction R05048 (Pu), as in step 3 of reaction sequence 22.
Step 4: 2,5-Diamino-6-(5'-triphosphoryl-3',4'-trihydroxy-2'-oxopentyl)-amino-4-oxopyrimidine <=> 7,8-Dihydroneopterin 3'-triphosphate. Reaction R04639 (Pu), as in step 4 of reaction sequence 22.
Step 5: 7,8-Dihydroneopterin 3'-triphosphate <=> Dihydroneopterin phosphate. Reaction R04638. No gene is listed for this step.
Step 6: Dihydroneopterin phosphate <=> 7,8-Dihydroneopterin. Reaction R04621. No gene is listed for this step.
Alternative to steps 5-6: 7,8-Dihydroneopterin 3'-triphosphate <=> 7,8-Dihydroneopterin. 7,8-Dihydroneopterin 3'-triphosphate + 3 H2O <=> 7,8-Dihydroneopterin + 3 Orthophosphate (R04620, EC 3.1.3.1). Catalysed by alkaline phosphatase: 124157912, 124158481, 124158539, 124158757, 124158765, 124159096, 124159610, 124170864.
Step 7: 7,8-Dihydroneopterin <=> 6-(Hydroxymethyl)-7,8-dihydropterin. Reaction R03504. No gene is listed for this step.
Step 8: 6-(Hydroxymethyl)-7,8-dihydropterin <=> 6-Hydroxymethyl-7,8-dihydropterin diphosphate. Reaction R03503. No gene is listed for this step.
Step 9: From the product of step 7: 6-(Hydroxymethyl)-7,8-dihydropterin <=> Dihydropteroate. Reaction R03066. No gene is listed for this step.
Step 10: From the product of step 8: 6-Hydroxymethyl-7,8-dihydropterin diphosphate <=> Dihydropteroate. Reaction R03067. No gene is listed for this step.
Step 11: Dihydropteroate <=> Dihydrofolate. ATP + Dihydropteroate + L-Glutamate <=> ADP + Orthophosphate + Dihydrofolate (R02237, EC 6.3.2.17). Catalysed by folylpolyglutamate synthase: 124168918.
Step 12: Dihydrofolate <=> Tetrahydrofolate. Tetrahydrofolate + NAD+ <=> Dihydrofolate + NADH + H+ (R00936, EC 1.5.1.3). Catalysed by dihydrofolate reductase: Dhfr (124160384). Alternatively: Tetrahydrofolate + NADP+ <=> Dihydrofolate + NADPH + H+ (R00939, EC 1.5.1.3). Catalysed by dihydrofolate reductase: Dhfr.

Reaction sequence 69 (genes listed for only part of it):
Step 1: D-Ribulose 1,5-bisphosphate <=> 2-Phosphoglycolate + 3-Phospho-D-glycerate. Reaction R03140. No gene is listed for this step.
Step 2: 2-Phosphoglycolate <=> Glycolate. 2-Phosphoglycolate + H2O <=> Glycolate + Orthophosphate (R01334, EC 3.1.3.18). Catalysed by phosphoglycolate phosphatase: 124162040.
Step 3: Glycolate + Oxygen <=> Glyoxylate + Hydrogen peroxide (R00475, EC 1.1.3.15). Catalysed by (S)-2-hydroxy-acid oxidase: Hao (124160468).
Step 4: Hydrogen peroxide => Oxygen. 2 Hydrogen peroxide <=> Oxygen + 2 H2O (R00009, EC 1.11.1.6). Catalysed by catalase: Cat (124159251).
Step 5: From the product of step 3: Glyoxylate + L-Glutamate <=> 2-Oxoglutarate + Glycine. Glycine + 2-Oxoglutarate <=> Glyoxylate + L-Glutamate (R00372, EC 2.6.1.44). Catalysed by alanine-glyoxylate transaminase / (R)-3-amino-2-methylpropionate-pyruvate transaminase: 124164247.
Alternative to step 5: Glyoxylate <=> Glycine. L-Alanine + Glyoxylate <=> Pyruvate + Glycine (R00369, EC 2.6.1.44). Catalysed by alanine-glyoxylate transaminase / (R)-3-amino-2-methylpropionate-pyruvate transaminase: 124164247.
Step 6: Glycine <=> L-Serine. Reaction R00945 (Shmt, 124169181), as in step 1 of reaction sequence 26.
Step 7: L-Serine + Glyoxylate <=> Hydroxypyruvate + Glycine. Reaction R00588. No gene is listed for this step.
Step 8: Hydroxypyruvate <=> D-Glycerate. D-Glycerate + NAD+ <=> Hydroxypyruvate + NADH + H+ (R01388, EC 1.1.1.81). Catalysed by glyoxylate/hydroxypyruvate reductase: LOC124170949 (124170949). Alternatively: D-Glycerate + NADP+ <=> Hydroxypyruvate + NADPH + H+ (R01392, EC 1.1.1.79, 1.1.1.81). Catalysed by glyoxylate/hydroxypyruvate reductase: LOC124170949.
Step 9: D-Glycerate <=> 3-Phospho-D-glycerate. Reaction R01514. No gene is listed for this step.
Step 10: From the product of step 7: Glycine <=> Ammonia. Reaction R01221 (124157769, LOC124166960, LOC124157215, ppl), as in step 4 of reaction sequence 37.

Reaction sequence 70:
Step 1: L-Glutamine <=> Carbamoyl phosphate. 2 ATP + L-Glutamine + HCO3- + H2O <=> 2 ADP + Orthophosphate + L-Glutamate + Carbamoyl phosphate (R00575, EC 6.3.5.5). Catalysed by carbamoyl-phosphate synthase / aspartate carbamoyltransferase / dihydroorotase: r (124167180).
Step 2: Carbamoyl phosphate <=> N-Carbamoyl-L-aspartate. Carbamoyl phosphate + L-Aspartate <=> Orthophosphate + N-Carbamoyl-L-aspartate (R01397, EC 2.1.3.2). Catalysed by carbamoyl-phosphate synthase / aspartate carbamoyltransferase / dihydroorotase: r.
Step 3: N-Carbamoyl-L-aspartate <=> (S)-Dihydroorotate. (S)-Dihydroorotate + H2O <=> N-Carbamoyl-L-aspartate (R01993, EC 3.5.2.3). Catalysed by carbamoyl-phosphate synthase / aspartate carbamoyltransferase / dihydroorotase: r.
Step 4: (S)-Dihydroorotate <=> Orotate. (S)-Dihydroorotate + Quinone <=> Orotate + Hydroquinone (R01868, EC 1.3.5.2). Catalysed by dihydroorotate dehydrogenase: Dhod (124157074).
Step 5: Orotate + 5-Phospho-alpha-D-ribose 1-diphosphate <=> Orotidine 5'-phosphate. Orotidine 5'-phosphate + Diphosphate <=> Orotate + 5-Phospho-alpha-D-ribose 1-diphosphate (R01870, EC 2.4.2.10). Catalysed by uridine monophosphate synthetase: r-l (124171788).
Step 6: Orotidine 5'-phosphate <=> UMP. Orotidine 5'-phosphate <=> UMP + CO2 (R00965, EC 4.1.1.23). Catalysed by uridine monophosphate synthetase: r-l.

Reaction sequence 71 (genes listed for only part of it):
Step 1: Propanoyl-CoA <=> Propenoyl-CoA. Electron-transferring flavoprotein + Propanoyl-CoA <=> Reduced electron-transferring flavoprotein + Propenoyl-CoA (R04432, EC 1.3.8.1). Catalysed by butyryl-CoA dehydrogenase: Arc42, 124157195. Alternatively: Propanoyl-CoA + Oxygen <=> Propenoyl-CoA + Hydrogen peroxide (R12356, EC 1.3.3.6). Catalysed by acyl-CoA oxidase: ACOX1, LOC124158631, LOC124158633.
Step 2: Propenoyl-CoA <=> 3-Hydroxypropionyl-CoA. 3-Hydroxypropionyl-CoA <=> Propenoyl-CoA + H2O (R03045, EC 4.2.1.17). Catalysed by enoyl-CoA hydratase: Echs1; enoyl-CoA hydratase / long-chain 3-hydroxyacyl-CoA dehydrogenase: Mtpalpha.
Step 3: 3-Hydroxypropionyl-CoA <=> 3-Hydroxypropanoate. 3-Hydroxypropanoate + CoA <=> 3-Hydroxypropionyl-CoA + H2O (R03158, EC 3.1.2.4). Catalysed by 3-hydroxyisobutyryl-CoA hydrolase: LOC124153641 (124153641), Hibch (124160662).
Step 4: 3-Hydroxypropanoate <=> 3-Oxopropanoate. Reaction R01608. No gene is listed for this step.
Step 5: 3-Oxopropanoate <=> Acetyl-CoA. 3-Oxopropanoate + CoA + NAD+ <=> Acetyl-CoA + CO2 + NADH + H+ (R00705, EC 1.2.1.18, 1.2.1.27). Catalysed by malonate-semialdehyde dehydrogenase (acetylating) / methylmalonate-semialdehyde dehydrogenase: 124153658. Alternatively: 3-Oxopropanoate + CoA + NADP+ <=> Acetyl-CoA + CO2 + NADPH + H+ (R00706, EC 1.2.1.18). Catalysed by malonate-semialdehyde dehydrogenase (acetylating) / methylmalonate-semialdehyde dehydrogenase: 124153658.

Reaction sequence 72 (genes listed for only part of it):
Step 1: (25S)-3alpha,7alpha,12alpha-Trihydroxy-5beta-cholestan-26-oyl-CoA <=> (24E)-3alpha,7alpha,12alpha-Trihydroxy-5beta-cholest-24-enoyl-CoA. Reaction R08735. No gene is listed for this step.
Step 2: (24E)-3alpha,7alpha,12alpha-Trihydroxy-5beta-cholest-24-enoyl-CoA <=> (24R,25R)-3alpha,7alpha,12alpha,24-Tetrahydroxy-5beta-cholestanoyl-CoA. (24R,25R)-3alpha,7alpha,12alpha,24-Tetrahydroxy-5beta-cholestanoyl-CoA <=> (24E)-3alpha,7alpha,12alpha-Trihydroxy-5beta-cholest-24-enoyl-CoA + H2O (R04813, EC 4.2.1.107). Catalysed by (3R)-3-hydroxyacyl-CoA dehydrogenase / 3a,7a,12a-trihydroxy-5b-cholest-24-enoyl-CoA hydratase / enoyl-CoA hydratase 2: Mfe2.

Name of this pathway: Metabolic pathways - Ischnura elegans (blue-tailed damselfly)
KEGG pathway iel01100
